Benzoate degradation - Arthrobacter sp. Hiyo4
KEGG pathway arty00362
Organism: Arthrobacter sp. Hiyo4 (Prokaryotes > Bacteria > Actinomycetota > Arthrobacter)
Derived from the reference map by orthology, which does not show that the pathway is active here.
Class: Metabolism > Xenobiotics biodegradation and metabolism

Reactions
2-Oxo-2,3-dihydrofuran-5-acetate => 3-Oxoadipate. 2-Oxo-2,3-dihydrofuran-5-acetate + H2O <=> 3-Oxoadipate (R02991, EC 3.1.1.24). Catalysed by 3-oxoadipate enol-lactonase: AHiyo4_50520.
Cyclohexane-1-carboxylate => trans-4-Hydroxycyclohexanecarboxylate. Cyclohexane-1-carboxylate + 2 Reduced ferredoxin + Oxygen + 2 H+ <=> trans-4-Hydroxycyclohexanecarboxylate + 2 Oxidized ferredoxin + H2O (R13327, EC 1.14.15.40). Catalysed by 3-phenylpropionate/trans-cinnamate dioxygenase ferredoxin reductase component: AHiyo4_32890.
Catechol => 2-Hydroxymuconate semialdehyde. Catechol + Oxygen <=> 2-Hydroxymuconate semialdehyde (R00816, EC 1.13.11.2). Catalysed by catechol 2,3-dioxygenase: AHiyo4_29190.
3-Oxoadipyl-CoA => Succinyl-CoA + Acetyl-CoA. Succinyl-CoA + Acetyl-CoA <=> CoA + 3-Oxoadipyl-CoA (R00829, EC 2.3.1.16). Catalysed by acetyl-CoA acyltransferase: AHiyo4_20300.
3,4-Dihydroxybenzoate => 3-Carboxy-cis,cis-muconate. 3,4-Dihydroxybenzoate + Oxygen <=> 3-Carboxy-cis,cis-muconate (R01631, EC 1.13.11.3). Catalysed by protocatechuate 3,4-dioxygenase, beta subunit: AHiyo4_50570.
2-Carboxy-2,5-dihydro-5-oxofuran-2-acetate <=> 2-Oxo-2,3-dihydrofuran-5-acetate. 2-Carboxy-2,5-dihydro-5-oxofuran-2-acetate <=> 2-Oxo-2,3-dihydrofuran-5-acetate + CO2 (R03470, EC 4.1.1.44). Catalysed by 4-carboxymuconolactone decarboxylase: AHiyo4_50510.
3-Oxopimeloyl-CoA => Glutaryl-CoA. 3-Oxopimeloyl-CoA + CoA <=> Glutaryl-CoA + Acetyl-CoA (R05586, EC 2.3.1.16). Catalysed by acetyl-CoA acyltransferase: AHiyo4_20300.
Glutaryl-CoA => Crotonoyl-CoA. Glutaryl-CoA + Electron-transferring flavoprotein <=> Crotonoyl-CoA + Reduced electron-transferring flavoprotein + CO2 (R02488, EC 1.3.8.6). Catalysed by glutaryl-CoA dehydrogenase: AHiyo4_37790.
Crotonoyl-CoA => (S)-3-Hydroxybutanoyl-CoA. (S)-3-Hydroxybutanoyl-CoA <=> Crotonoyl-CoA + H2O (R03026, EC 4.2.1.17). Catalysed by enoyl-CoA hydratase: AHiyo4_05310.
Acetoacetyl-CoA => Acetyl-CoA. 2 Acetyl-CoA <=> CoA + Acetoacetyl-CoA (R00238, EC 2.3.1.16, 2.3.1.9). Catalysed by acetyl-CoA C-acetyltransferase: AHiyo4_05470, AHiyo4_23360, AHiyo4_36770, AHiyo4_48100; acetyl-CoA acyltransferase: AHiyo4_20300.
3-Sulfocatechol => 2-Hydroxymuconate. 3-Sulfocatechol + Oxygen + H2O <=> 2-Hydroxymuconate + Sulfite (R07795, EC 1.13.11.2). Catalysed by catechol 2,3-dioxygenase: AHiyo4_29190.

Other genes on the map
AHiyo4_50480: 3-oxoadipate CoA-transferase subunit
AHiyo4_50460: 3-oxoadipate CoA-transferase subunit
AHiyo4_05350: acyl-coenzyme
AHiyo4_06720: acyl-coenzyme
AHiyo4_16050: acyl-coenzyme
AHiyo4_45450: acyl-coenzyme
